One subsystem of Path2Models BMID000000140900, a genome-scale metabolic model of Hyphomicrobium denitrificans (strain ATCC 51888 / DSM 1869 / NCIB 11706 / TK 0415): 12 reactions and 14 genes.
The model assigns no subsystems; reactions are grouped by the KEGG pathway of their KEGG reaction, so a group may be only a fragment of its pathway. Arrows are two-way because the pipeline did not curate directions.

- (KDO)2-(lauroyl)-lipid IVA + holo-[acyl-carrier protein] <=> a dodecanoyl-[acp] + (KDO)2-lipid IVA in the intracellular. R05146 (EC 2.3.1.-), encoded by Hden_1668.
- H(+) + CMP + (KDO)2-lipid IVA <=> (KDO)-lipid IVA + CMP-3-deoxy-D-manno-octulosonate in the intracellular. CMP-3-deoxy-D-manno-oct-2-ulosonate:(KDO)-lipid IVA 3-deoxy-D-manno-oct-2-ulosonate transferase (EC 2.4.99.13), encoded by Hden_2587.
- H(+) + diphosphate(3-) + CMP-3-deoxy-D-manno-octulosonate <=> CTP(3-) + 3-deoxy-D-manno-octulosonate in the intracellular. CTP:3-deoxy-D-manno-octulosonate cytidylyltransferase (EC 2.7.7.38), encoded by Hden_2732 or MetaCyc_GIWL_2771_MONOMER.
- phosphate + 3-deoxy-D-manno-octulosonate <=> 8-phosphonato-3-deoxy-D-manno-oct-2-ulosonate(3-) + H2O in the intracellular. 3-Deoxy-D-manno-octulosonate-8-phosphate 8-phosphohydrolase (EC 3.1.3.45), no gene assigned.
- D-arabinose 5-phosphate + H2O + phosphoenolpyruvate <=> 8-phosphonato-3-deoxy-D-manno-oct-2-ulosonate(3-) + phosphate in the intracellular. phosphoenolpyruvate:D-arabinose-5-phosphate C-(1-carboxyvinyl)transferase (phosphate-hydrolysing, 2-carboxy-2-oxoethyl-forming) (EC 2.5.1.55, 4.1.2.16), encoded by Hden_1455 or MetaCyc_GIWL_1474_MONOMER.
- H(+) + (KDO)-lipid IVA + CMP <=> lipid IVA(4-) + CMP-3-deoxy-D-manno-octulosonate in the intracellular. CMP-3-deoxy-D-manno-oct-2-ulosonate:lipid IVA 3-deoxy-D-manno-oct-2-ulosonate transferase (EC 2.4.99.12), encoded by Hden_2587.
- H(+) + lipid IVA(4-) + ADP <=> lipid A disaccharide + ATP in the intracellular. ATP:2,3,2',3'-tetrakis(3-hydroxytetradecanoyl)-D-glucosaminyl-beta-D-1,6-glucosaminyl-alpha-phosphate 4-O'-phosphotransferase (EC 2.7.1.130), encoded by Hden_2588 or MetaCyc_GIWL_2623_MONOMER.
- H(+) + lipid A disaccharide + UDP <=> UDP-2,3-bis(3-hydroxytetradecanoyl)-D-glucosamine(2-) + lipid X(2-) in the intracellular. UDP-2,3-bis(3-hydroxytetradecanoyl)glucosamine:2,3-bis-(3-hydroxytetradecanoyl)-alpha-D-glucosaminyl-1-phosphate 2,3-bis(3-hydroxytetradecanoyl)-glucosaminyltransferase (EC 2.4.1.182), encoded by Hden_1905 or MetaCyc_GIWL_1929_MONOMER.
- 2 H(+) + lipid X(2-) + UMP(2-) <=> UDP-2,3-bis(3-hydroxytetradecanoyl)-D-glucosamine(2-) + H2O in the intracellular. UDP-2,3-bis[(3R)-3-hydroxymyristoyl]-alpha-D-glucosamine 2,3-bis[(3R)-3-hydroxymyristoyl]-beta-D-glucosaminyl 1-phosphate phosphohydrolase (EC 3.6.1.54), no gene assigned.
- UDP-2,3-bis(3-hydroxytetradecanoyl)-D-glucosamine(2-) + holo-[acyl-carrier protein] <=> (3R)-3-Hydroxytetradecanoyl-[acyl-carrier protein] + UDP-3-O-[(3R)-3-hydroxytetradecanoyl]-D-glucosamine(1-) in the intracellular. (3R)-3-hydroxymyristoyl-[acyl-carrier protein]:UDP-3-O-[(3R)-3-hydroxymyristoyl]-alpha-D-glucosamine N-acetyltransferase (EC 2.3.1.191), encoded by Hden_1909.
- UDP-3-O-[(3R)-3-hydroxytetradecanoyl]-N-acetyl-alpha-D-glucosamine + holo-[acyl-carrier protein] <=> (3R)-3-Hydroxytetradecanoyl-[acyl-carrier protein] + UDP-N-acetyl-alpha-D-glucosamine(2-) in the intracellular. (R)-3-Hydroxytetradecanoly-[acyl-carrier-protein]:UDP-N-acetyl-glucosamine 3-O-(3-hydroxytetradecanoyl)transferase (EC 2.3.1.129), encoded by Hden_1907.
- H2O + UDP-3-O-[(3R)-3-hydroxytetradecanoyl]-N-acetyl-alpha-D-glucosamine <=> UDP-3-O-[(3R)-3-hydroxytetradecanoyl]-D-glucosamine(1-) + acetate in the intracellular. UDP-3-O-[(3R)-3-hydroxymyristoyl]-N-acetylglucosamine amidohydrolase (EC 3.5.1.108), encoded by Hden_0250 or MetaCyc_GIWL_253_MONOMER.

Subsystem: Lipopolysaccharide biosynthesis